# Homologous recombination - Psychrobacter sp. KH172YL61
KEGG pathway pky03440
Organism: Psychrobacter sp. KH172YL61 (Prokaryotes > Bacteria > other Gammaproteobacteria > Psychrobacter)
Derived from the reference map by orthology, which does not show that the pathway is active here.
Class: Genetic Information Processing > Replication and repair

Genes
- PKHYL_12800: hypothetical protein [K07462; EC 3.1.-.-]
- PKHYL_12810: hypothetical protein [K07462; EC 3.1.-.-]
- ssb (PKHYL_07900): single-stranded DNA-binding protein [K03111]
- recF (PKHYL_00030): DNA replication and repair protein RecF [K03629]
- recR (PKHYL_13760): recombination protein RecR [K06187]
- recA (PKHYL_33280): protein RecA [K03553]
- polA (PKHYL_06720): DNA polymerase I [K02335; EC 2.7.7.7]
- ruvA (PKHYL_12330): Holliday junction ATP-dependent DNA helicase RuvA [K03550]
- PKHYL_12350: hypothetical protein [K03551; EC 5.6.2.4]
- ruvC (PKHYL_12140): crossover junction endodeoxyribonuclease RuvC [K01159; EC 3.1.21.10]
- PKHYL_39770: hypothetical protein [K03655; EC 5.6.2.4]
- dnaN (PKHYL_00020): DNA polymerase III subunit beta [K02338; EC 2.7.7.7]
- PKHYL_19220: hypothetical protein [K02343; EC 2.7.7.7]
- PKHYL_00840: hypothetical protein [K02339; EC 2.7.7.7]
- priA (PKHYL_33160): primosomal protein N' [K04066; EC 5.6.2.4]
